One subsystem of Gut microbiome atlas model msp_0131, a genome-scale metabolic model of Phascolarctobacterium faecium (metagenomic species pangenome msp_0131): 164 reactions.
The model file names no subsystems; reactions are grouped by the subsystem or pathway that their identifiers have in BiGG, VMH, KEGG or MetaCyc, so a group may be only a fragment of its pathway.

reaction | equation | compartment | EC | gene rule | PMID
t_Cl | Cl- [boundary] <-> Cl- [cytosol] | several | - | - | -
t_Sulfate | Sulfate [boundary] <-> Sulfate [cytosol] | several | - | - | -
t_Cu2+ | Cu2+ [boundary] <-> Cu2+ [cytosol] | several | - | - | -
t_Mg | Mg [boundary] <-> Mg [cytosol] | several | - | - | -
t_Ca2+ | Ca2+ [boundary] <-> Ca2+ [cytosol] | several | - | - | -
t_NH3 | NH3 [boundary] <-> NH3 [cytosol] | several | - | - | -
t_H2O | H2O [boundary] <-> H2O [cytosol] | several | - | - | -
t_Biomass | Biomass [boundary] <-> Biomass [cytosol] | several | - | - | -
t_Butyrate | Butyrate [boundary] <-> Butyrate [cytosol] | several | - | - | -
t_D-Lactate | D-Lactate [boundary] <-> D-Lactate [cytosol] | several | - | - | -
t_Ethanol | Ethanol [boundary] <-> Ethanol [cytosol] | several | - | - | -
t_Formate | Formate [boundary] <-> Formate [cytosol] | several | - | - | -
t_H2 | H2 [boundary] <-> H2 [cytosol] | several | - | - | -
t_L-Lactate | L-Lactate [boundary] <-> L-Lactate [cytosol] | several | - | - | -
t_Nitrite | Nitrite [boundary] <-> Nitrite [cytosol] | several | - | - | -
t_Phosphate | Phosphate [boundary] <-> Phosphate [cytosol] | several | - | - | -
t_Propionate | Propionate [boundary] <-> Propionate [cytosol] | several | - | - | -
t_O2 | O2 [boundary] <-> O2 [cytosol] | several | - | - | -
t_D-Glucose | D-Glucose [boundary] <-> D-Glucose [cytosol] | several | - | - | -
t_CO2 | CO2 [boundary] <-> CO2 [cytosol] | several | - | - | -
t_Acetate | Acetate [boundary] <-> Acetate [cytosol] | several | - | - | -
t_Succinate | Succinate [boundary] <-> Succinate [cytosol] | several | - | - | -
t_(S,S)-2,3-Butanediol | (S,S)-2,3-Butanediol [boundary] <-> (S,S)-2,3-Butanediol [cytosol] | several | - | - | -
t_BDOH | BDOH [boundary] <-> BDOH [cytosol] | several | - | - | -
t_H2S | H2S [boundary] <-> H2S [cytosol] | several | - | - | -
t_Fe2 | Fe2+ [boundary] <-> Fe2+ [cytosol] | several | - | - | -
t_fe3 | fe3 [boundary] <-> fe3 [cytosol] | several | - | - | -
t_Acetaldehyde | Acetaldehyde [boundary] <-> Acetaldehyde [cytosol] | several | - | - | -
t_Adenosine | Adenosine [boundary] <-> Adenosine [cytosol] | several | - | - | -
t_Allantoin | Allantoin [boundary] <-> Allantoin [cytosol] | several | - | - | -
t_AMP | AMP [boundary] <-> AMP [cytosol] | several | - | - | -
t_Amylotriose | Amylotriose [boundary] <-> Amylotriose [cytosol] | several | - | - | -
t_BIOT | BIOT [boundary] <-> BIOT [cytosol] | several | - | - | -
t_Choline | Choline [boundary] <-> Choline [cytosol] | several | - | - | -
t_Cytidine | Cytidine [boundary] <-> Cytidine [cytosol] | several | - | - | -
t_Cytosine | Cytosine [boundary] <-> Cytosine [cytosol] | several | - | - | -
t_DAlanine | D-Alanine [boundary] <-> D-Alanine [cytosol] | several | - | - | -
t_Deoxyadenosine | Deoxyadenosine [boundary] <-> Deoxyadenosine [cytosol] | several | - | - | -
t_Deoxycytidine | Deoxycytidine [boundary] <-> Deoxycytidine [cytosol] | several | - | - | -
t_Deoxyguanosine | Deoxyguanosine [boundary] <-> Deoxyguanosine [cytosol] | several | - | - | -
t_Deoxyinosine | Deoxyinosine [boundary] <-> Deoxyinosine [cytosol] | several | - | - | -
t_Deoxyuridine | Deoxyuridine [boundary] <-> Deoxyuridine [cytosol] | several | - | - | -
t_DRibose | D-Ribose [boundary] <-> D-Ribose [cytosol] | several | - | - | -
t_Glycerol | Glycerol [boundary] <-> Glycerol [cytosol] | several | - | - | -
t_GSH | GSH [boundary] <-> GSH [cytosol] | several | - | - | -
t_Guanine | Guanine [boundary] <-> Guanine [cytosol] | several | - | - | -
t_H2S2O3 | H2S2O3 [boundary] <-> H2S2O3 [cytosol] | several | - | - | -
t_Heme | Heme [boundary] <-> Heme [cytosol] | several | - | - | -
t_Homocysteine | Homocysteine [boundary] <-> Homocysteine [cytosol] | several | - | - | -
t_HYXN | HYXN [boundary] <-> HYXN [cytosol] | several | - | - | -
t_Inosine | Inosine [boundary] <-> Inosine [cytosol] | several | - | - | -
t_LACT | LACT [boundary] <-> LACT [cytosol] | several | - | - | -
t_LAlanine | L-Alanine [boundary] <-> L-Alanine [cytosol] | several | - | - | -
t_LArabinose | L-Arabinose [boundary] <-> L-Arabinose [cytosol] | several | - | - | -
t_LArginine | L-Arginine [boundary] <-> L-Arginine [cytosol] | several | - | - | -
t_LAsparagine | L-Asparagine [boundary] <-> L-Asparagine [cytosol] | several | - | - | -
t_LAspartate | L-Aspartate [boundary] <-> L-Aspartate [cytosol] | several | - | - | -
t_LCysteine | L-Cysteine [boundary] <-> L-Cysteine [cytosol] | several | - | - | -
t_LGlutamate | L-Glutamate [boundary] <-> L-Glutamate [cytosol] | several | - | - | -
t_LGlutamine | L-Glutamine [boundary] <-> L-Glutamine [cytosol] | several | - | - | -
t_LHistidine | L-Histidine [boundary] <-> L-Histidine [cytosol] | several | - | - | -
t_LInositol | L-Inositol [boundary] <-> L-Inositol [cytosol] | several | - | - | -
t_LIsoleucine | L-Isoleucine [boundary] <-> L-Isoleucine [cytosol] | several | - | - | -
t_LLeucine | L-Leucine [boundary] <-> L-Leucine [cytosol] | several | - | - | -
t_LLysine | L-Lysine [boundary] <-> L-Lysine [cytosol] | several | - | - | -
t_LMethionine | L-Methionine [boundary] <-> L-Methionine [cytosol] | several | - | - | -
t_LPhenylalanine | L-Phenylalanine [boundary] <-> L-Phenylalanine [cytosol] | several | - | - | -
t_LThreonine | L-Threonine [boundary] <-> L-Threonine [cytosol] | several | - | - | -
t_LTryptophan | L-Tryptophan [boundary] <-> L-Tryptophan [cytosol] | several | - | - | -
t_LTyrosine | L-Tyrosine [boundary] <-> L-Tyrosine [cytosol] | several | - | - | -
t_LValine | L-Valine [boundary] <-> L-Valine [cytosol] | several | - | - | -
t_Maltose | Maltose [boundary] <-> Maltose [cytosol] | several | - | - | -
t_Niacin | Niacin [boundary] <-> Niacin [cytosol] | several | - | - | -
t_Ornithine | Ornithine [boundary] <-> Ornithine [cytosol] | several | - | - | -
t_PPi | PPi [boundary] <-> PPi [cytosol] | several | - | - | -
t_Pyridoxol | Pyridoxol [boundary] <-> Pyridoxol [cytosol] | several | - | - | -
t_XAN | XAN [boundary] <-> XAN [cytosol] | several | - | - | -
t_(R)3Hydroxybutanoate | (R)-3-Hydroxybutanoate [boundary] <-> (R)-3-Hydroxybutanoate [cytosol] | several | - | - | -
t_1,3Propanediol | 1,3-Propanediol [boundary] <-> 1,3-Propanediol [cytosol] | several | - | - | -
t_5Deoxyadenosine | 5'-Deoxyadenosine [boundary] <-> 5'-Deoxyadenosine [cytosol] | several | - | - | -
t_Acetoacetate | Acetoacetate [boundary] <-> Acetoacetate [cytosol] | several | - | - | -
t_Calomide | Calomide [boundary] <-> Calomide [cytosol] | several | - | - | -
t_Cbl | Cbl [boundary] <-> Cbl [cytosol] | several | - | - | -
t_Citrate | Citrate [boundary] <-> Citrate [cytosol] | several | - | - | -
t_CysGly | Cys-Gly [boundary] <-> Cys-Gly [cytosol] | several | - | - | -
t_Glycine | Glycine [boundary] <-> Glycine [cytosol] | several | - | - | -
t_Glycolaldehyde | Glycolaldehyde [boundary] <-> Glycolaldehyde [cytosol] | several | - | - | -
t_LProline | L-Proline [boundary] <-> L-Proline [cytosol] | several | - | - | -
t_Maltohexaose | Maltohexaose [boundary] <-> Maltohexaose [cytosol] | several | - | - | -
t_Methanol | Methanol [boundary] <-> Methanol [cytosol] | several | - | - | -
t_NAcetylDglucosamine | N-Acetyl-D-glucosamine [boundary] <-> N-Acetyl-D-glucosamine [cytosol] | several | - | - | -
t_PM | PM [boundary] <-> PM [cytosol] | several | - | - | -
t_Putrescine | Putrescine [boundary] <-> Putrescine [cytosol] | several | - | - | -
t_Pyridoxal | Pyridoxal [boundary] <-> Pyridoxal [cytosol] | several | - | - | -
t_Riboflavin | Riboflavin [boundary] <-> Riboflavin [cytosol] | several | - | - | -
t_Spermidine | Spermidine [boundary] <-> Spermidine [cytosol] | several | - | - | -
t_Sucrose | Sucrose [boundary] <-> Sucrose [cytosol] | several | - | - | -
t_Thiamin | Thiamin [boundary] <-> Thiamin [cytosol] | several | - | - | -
t_Thyminose | Thyminose [boundary] <-> Thyminose [cytosol] | several | - | - | -
t_Uracil | Uracil [boundary] <-> Uracil [cytosol] | several | - | - | -
t_Uridine | Uridine [boundary] <-> Uridine [cytosol] | several | - | - | -
t_Mn2+ | Mn2+ [boundary] <-> Mn2+ [cytosol] | several | - | - | -
t_Formaldehyde | Formaldehyde [boundary] <-> Formaldehyde [cytosol] | several | - | - | -
t_Fumarate | Fumarate [boundary] <-> Fumarate [cytosol] | several | - | - | -
t_Oxidized glutathione | Oxidized glutathione [boundary] <-> Oxidized glutathione [cytosol] | several | - | - | -
t_Adenine | Adenine [boundary] <-> Adenine [cytosol] | several | - | - | -
t_Nicotinamide | Nicotinamide [boundary] <-> Nicotinamide [cytosol] | several | - | - | -
t_4-Hydroxybenzoate | 4-Hydroxybenzoate [boundary] <-> 4-Hydroxybenzoate [cytosol] | several | - | - | -
t_Co2+ | Co2+ [boundary] <-> Co2+ [cytosol] | several | - | - | -
t_D-Glutamate | D-Glutamate [boundary] <-> D-Glutamate [cytosol] | several | - | - | -
t_Nitrate | Nitrate [boundary] <-> Nitrate [cytosol] | several | - | - | -
t_Chorismate | Chorismate [boundary] <-> Chorismate [cytosol] | several | - | - | -
t_Folate | Folate [boundary] <-> Folate [cytosol] | several | - | - | -
t_N-Acetyl-D-mannosamine | N-Acetyl-D-mannosamine [boundary] <-> N-Acetyl-D-mannosamine [cytosol] | several | - | - | -
t_Siroheme | Siroheme [boundary] <-> Siroheme [cytosol] | several | - | - | -
t_Pimelate | Pimelate [boundary] <-> Pimelate [cytosol] | several | - | - | -
t_Selenate | Selenate [boundary] <-> Selenate [cytosol] | several | - | - | -
t_Menaquinone 7 | Menaquinone 7 [boundary] <-> Menaquinone 7 [cytosol] | several | - | - | -
NADH dehydrogenase (menaquinone-7 & 4 protons) | NADH [cytosol] + 5 H+ [cytosol] + Menaquinone 7 [cytosol] -> NAD [cytosol] + mql7 [cytosol] + 4 H+ [extracellularC] | several | 1.6.5.3 | - | -
NADH dehydrogenase (Menaquinone 7 & 2 protons) | NADH [cytosol] + 3 H+ [cytosol] + Menaquinone 7 [cytosol] -> NAD [cytosol] + mql7 [cytosol] + 2 H+ [extracellularC] | several | - | - | -
t_2-Demethylmenaquinone 8 | 2-Demethylmenaquinone 8 [boundary] <-> 2-Demethylmenaquinone 8 [cytosol] | several | - | - | -
NADH dehydrogenase (demethylmenaquinone-8 & 3 protons) (periplasm) | NADH [cytosol] + 2-Demethylmenaquinone 8 [cytosol] + H+ [extracellularC] -> NAD [cytosol] + 2-Demethylmenaquinol 8 [cytosol] | several | 1.6.5.3 | - | -
NADH dehydrogenase (demethylmenaquinone-8 & 2.8 protons) | NADH [cytosol] + 3.8 H+ [cytosol] + 2-Demethylmenaquinone 8 [cytosol] -> NAD [cytosol] + 2-Demethylmenaquinol 8 [cytosol] + 2.8 H+ [extracellularC] | several | 1.6.5.3 | - | -
t_Menaquinone 8 | Menaquinone 8 [boundary] <-> Menaquinone 8 [cytosol] | several | - | - | -
NADH dehydrogenase (menaquinone-8 & 3 protons) (periplasm) | NADH [cytosol] + 4 H+ [cytosol] + Menaquinone 8 [cytosol] -> NAD [cytosol] + Menaquinol 8 [cytosol] + 3 H+ [extracellularC] | several | 1.6.5.3 | - | -
NADH dehydrogenase (menaquinone-8 & 2 protons) | NADH [cytosol] + 3 H+ [cytosol] + Menaquinone 8 [cytosol] -> NAD [cytosol] + Menaquinol 8 [cytosol] + 2 H+ [extracellularC] | several | 1.6.5.3 | - | -
t_Ubiquinone-8 | Ubiquinone-8 [boundary] <-> Ubiquinone-8 [cytosol] | several | - | - | -
t_2-Oxobutyrate | 2-Oxobutyrate [boundary] <-> 2-Oxobutyrate [cytosol] | several | - | - | -
t_3MOP | 3MOP [boundary] <-> 3MOP [cytosol] | several | - | - | -
t_ABEE | ABEE [boundary] <-> ABEE [cytosol] | several | - | - | -
t_Neu5Ac | Neu5Ac [boundary] <-> Neu5Ac [cytosol] | several | - | - | -
t_Glycerol-3-phosphate | Glycerol-3-phosphate [boundary] <-> Glycerol-3-phosphate [cytosol] | several | - | - | -
t_H+ | H+ [boundary] <-> H+ [cytosol] | several | - | - | -
t_indol | indol [boundary] <-> indol [cytosol] | several | - | - | -
t_Nicotinamide ribonucleotide | Nicotinamide ribonucleotide [boundary] <-> Nicotinamide ribonucleotide [cytosol] | several | - | - | -
t_PAN | PAN [boundary] <-> PAN [cytosol] | several | - | - | -
t_Pyridoxal phosphate | Pyridoxal phosphate [boundary] <-> Pyridoxal phosphate [cytosol] | several | - | - | -
t_Zn2+ | Zn2+ [boundary] <-> Zn2+ [cytosol] | several | - | - | -
t_1,2-Diacyl-sn-glycerol dioctadecanoyl | 1,2-Diacyl-sn-glycerol dioctadecanoyl [boundary] <-> 1,2-Diacyl-sn-glycerol dioctadecanoyl [cytosol] | several | - | - | -
t_meso-2,6-Diaminopimelate | meso-2,6-Diaminopimelate [boundary] <-> meso-2,6-Diaminopimelate [cytosol] | several | - | - | -
t_L-Serine | L-Serine [boundary] <-> L-Serine [cytosol] | several | - | - | -
t_D-Fructose | D-Fructose [boundary] <-> D-Fructose [cytosol] | several | - | - | -
t_D-Mannose | D-Mannose [boundary] <-> D-Mannose [cytosol] | several | - | - | -
t_Oxalate | Oxalate [boundary] <-> Oxalate [cytosol] | several | - | - | -
t_D-Mannitol | D-Mannitol [boundary] <-> D-Mannitol [cytosol] | several | - | - | -
t_beta D-Galactose | beta D-Galactose [boundary] <-> beta D-Galactose [cytosol] | several | - | - | -
t_L-Fucose | L-Fucose [boundary] <-> L-Fucose [cytosol] | several | - | - | -
t_Arabinan | Arabinan [boundary] <-> Arabinan [cytosol] | several | - | - | -
t_Starch | Starch [boundary] <-> Starch [cytosol] | several | - | - | -
t_octanoate | octanoate [boundary] <-> octanoate [cytosol] | several | - | - | -
t_Linolenate | Linolenate [boundary] <-> Linolenate [cytosol] | several | - | - | -
t_Amylose | Amylose [boundary] <-> Amylose [cytosol] | several | - | - | -
t_Linoleate | Linoleate [boundary] <-> Linoleate [cytosol] | several | - | - | -
t_Raffinose_Melitose | Melitose [boundary] <-> Melitose [cytosol] | several | - | - | -
t_Isovaleric_acid | Isovaleric acid [boundary] <-> Isovaleric acid [cytosol] | several | - | - | -
t_H2O2 | H2O2 [boundary] <-> H2O2 [cytosol] | several | - | - | -
t_Nitric_oxide | NO [boundary] <-> NO [cytosol] | several | - | - | -
NADH dehydrogenase (ubiquinone-8 & 3 protons) (periplasm) | NADH [cytosol] + 4 H+ [cytosol] + Ubiquinone-8 [cytosol] -> NAD [cytosol] + Ubiquinol-8 [cytosol] + 3 H+ [extracellularC] | several | 1.6.5.3 | - | -
NADH:ubiquinone oxidoreductase | QH2 [cytosol] -> Q [cytosol] + 2 H+ [extracellularC] | several | 1.6.5.3, 1.6.99.3 | - | -
NADH dehydrogenase (ubiquinone-8 & 4 protons) | NADH [cytosol] + 5 H+ [cytosol] + Ubiquinone-8 [cytosol] -> NAD [cytosol] + Ubiquinol-8 [cytosol] + 4 H+ [extracellularC] | several | 1.6.5.3 | - | -
NADH dehydrogenase (methylmenaquinone-7 & 4 protons) | NADH [cytosol] + 5 H+ [cytosol] + methylmenaquinone 7 [cytosol] -> NAD [cytosol] + methymenaquinol 7 [cytosol] + 4 H+ [extracellularC] | several | 1.6.5.3 | - | -
NADH dehydrogenase (ubiquinone-8 & 3.5 protons) | NADH [cytosol] + 4.5 H+ [cytosol] + Ubiquinone-8 [cytosol] -> NAD [cytosol] + Ubiquinol-8 [cytosol] + 3.5 H+ [extracellularC] | several | 1.6.5.3 | - | -
t_Sulfite | Sulfite [boundary] <-> Sulfite [cytosol] | several | - | - | -
t_Nitrogen | N2 [boundary] <-> N2 [cytosol] | several | - | - | -

Subsystem: Transport